Escherichia coli str. K-12 substr. MG1655 merged with RP_model_1_1 (brsynth/rptools): seed:L-fucose utilization/Fucose to Lactate and GlyceroneP
Organism: Escherichia coli K-12
4 reactions and 5 genes.
The model file names no subsystems; reactions are grouped by the subsystem or pathway that their identifiers have in BiGG, VMH, KEGG or MetaCyc, so a group may be only a fragment of its pathway.

- L-fuculose + ATP → H(+) + L-fuculose 1-phosphate + ADP in the cytoplasm. R5B93D023 (EC 2.7.1.51), encoded by FUCK_ECOLI.
- L-fuculose 1-phosphate ⇌ (S)-lactaldehyde + dihydroxyacetone phosphate in the cytoplasm. R82ECF8A (EC 4.1.2.17), encoded by FUCA_ECOLI or OTNC_ECOLI.
- H2O + (S)-lactaldehyde + NAD(+) → 2 H(+) + NADH + (S)-lactate in the cytoplasm. RFF94E201 (EC 1.2.1.22), encoded by ALDA_ECOLI.
- L-fuculose ⇌ L-fucose in the cytoplasm. RFF862EAD (EC 5.3.1.25, 5.3.1.3), encoded by FUCI_ECOLI.